One subsystem of AGORA 1.03 Streptococcus gallolyticus subsp. gallolyticus ATCC 43143, a genome-scale metabolic model of Streptococcus gallolyticus subsp. gallolyticus ATCC 43143: 7 reactions and 1 gene.

1. Cobinamide adenyltransferase, EC 2.5.1.17
   ATP + Cobinamide + H+ <-> Adenosyl cobinamide + triphosphate(5-)  (cytosol)
   Genes: unknown gene

2. Adenosyl cobinamide kinase, EC 2.7.1.156
   Adenosyl cobinamide + ATP -> Adenosyl cobinamide phosphate + ADP + H+  (cytosol)
   Genes: unknown gene

3. Adenosyl cobinamide phosphate guanyltransferase, EC 2.7.7.62
   Adenosyl cobinamide phosphate + GTP + H+ -> Adenosine-GDP-cobinamide + Diphosphate  (cytosol)
   Genes: unknown gene

4. Adenosylcobalamin 5-phosphate synthase, EC 2.7.8.26
   Adenosine-GDP-cobinamide + N1-(alpha-D-ribosyl)-5,6-dimethylbenzimidazole -> Adenosylcobalamin + GMP + H+  (cytosol)
   Genes: unknown gene

5. precorrin-8X methylmutase, EC 5.4.99.60
   cobalt-precorrin 8 <-> Cobyrinate  (cytosol)
   Genes: g.3836.peg.65

6. precorrin-8X methylmutase, EC 5.4.99.61
   H+ + Precorrin 8 -> Hydrogenobyrinate  (cytosol)
   Genes: g.3836.peg.65

7. alpha-ribazole 5-phosphate phosphatase, EC 3.1.3.73
   N1-(5-Phospho-alpha-D-ribosyl)-5,6-dimethylbenzimidazole + H2O -> phosphate + N1-(alpha-D-ribosyl)-5,6-dimethylbenzimidazole  (cytosol)
   Genes: unknown gene

Subsystem: Vitamin B12 metabolism